B_fragilis_NCTC9343 (cumbof/muODE): L-ornithine biosynthesis I
Organism: an organism or community that the file does not name
4 reactions and 5 genes.

1. N2-Acetyl-L-ornithine:2-oxoglutarate aminotransferase, EC 2.6.1.11
   2-Oxoglutarate + N-Acetylornithine ⇌ L-Glutamate + 2-Acetamido-5-oxopentanoate  (cytosol)
   Genes: NC_003228_3_3790 or NC_003228_3_456

2. Acetyl-CoA:L-glutamate N-acetyltransferase, EC 2.3.1.1
   Acetyl-CoA + L-Glutamate → H+ + CoA + N-Acetyl-L-glutamate  (cytosol)
   Genes: NC_003228_3_435

3. ATP:N-acetyl-L-glutamate 5-phosphotransferase, EC 2.7.2.8
   ATP + N-Acetyl-L-glutamate ⇌ ADP + n-acetylglutamyl-phosphate  (cytosol)
   Genes: NC_003228_3_187

4. N-acetyl-L-glutamate-5-semialdehyde:NADP+ 5-oxidoreductase (phosphrylating), EC 1.2.1.38
   Phosphate + NADP + 2-Acetamido-5-oxopentanoate ⇌ H+ + NADPH + n-acetylglutamyl-phosphate  (cytosol)
   Genes: NC_003228_3_457

Genes: NC_003228_3_435, NC_003228_3_3790, NC_003228_3_456, NC_003228_3_187, NC_003228_3_457